GCA_006742065.1 (dienerlab/2026_strain_course): D-glucosaminate degradation
Organism: an organism or community that the file does not name
3 reactions and 2 genes.

- 2-Dehydro-3-deoxy-D-galactonate 6-phosphate <-> Pyruvate + Glyceraldehyde3-phosphate in the cytosol. 2-dehydro-3-deoxy-D-galactonate-6-phosphate D-glyceraldehyde-3-phosphate-lyase (pyruvate-forming) (EC 4.1.2.55, 4.1.2.14), no gene assigned.
- 2-Keto-3-deoxy-6-phosphogluconate <-> Pyruvate + Glyceraldehyde3-phosphate in the cytosol. 2-dehydro-3-deoxy-D-gluconate-6-phosphate D-glyceraldehyde-3-phosphate-lyase (EC 4.1.2.55, 4.1.2.14), no gene assigned.
- (2R)-2-hydroxy-4-oxopentanedioate <-> Pyruvate + Glyoxalate in the cytosol. D-4-Hydroxy-2-oxoglutarate glyoxylate-lyase (EC 4.1.1.112), encoded by AP019716_1_1164 or AP019716_1_3394.